iPfu, Genome-scale metabolic model of Pyrococcus furiosus Strain DSM 3638 (zhanglab/GEM-iPfu): "Cysteine and methionine metabolism"
Organism: an organism or community that the file does not name
15 reactions and 16 genes.

1. Cystathionine gamma-lyase (gamma-cystathionase) (CGS), EC 2.5.1.48
   L-Cysteine (Cys-L) + O-Phospho-L-homoserine <=> Phosphate + L-Cystathionine  (cytosol)
   Genes: PF1266
   Evidence: PMID 16046084
   Note: "Introduced to complete biosynthesis of Methionine from Cysteine. The two reactions previously associated with PF1266 were likely misannotated (R01287 and R00654) and have been replaced with CGS and CBL (R01286) based on literature (pmid:16046084)"

2. L-cystathionine L-homocysteine-lyase (deaminating; pyruvate-forming) (R01286), EC 4.4.1.13
   H2O + L-Cystathionine <=> Ammonia + Pyruvate (Pyr) + L-Homocysteine  (cytosol)
   Evidence: PMID 16046084
   Note: "Introduced to complete biosynthesis of Methionine from Cysteine. The two reactions previously associated with PF1266 were likely misannotated (R01287 and R00654) and have been replaced with CGS and CBL (R01286) based on literature (pmid:16046084)"

3. S-Adenosyl-L-homocysteine hydrolase (R00192), EC 3.3.1.1
   H2O + S-Adenosyl-L-homocysteine <=> L-Homocysteine + Adenosine  (cytosol)
   Genes: PF0343

4. L-Cysteine:NADP+ oxidoreductase (Pdo and TrxR) (CysPdo), EC 1.8.1.6
   NADP + 2 L-Cysteine (Cys-L) => NADPH + Proton (H+) + L-Cystine  (cytosol)
   Genes: PF1422 and PF0094
   Evidence: PMID 26727899

5. L-Cysteine:NAD+ oxidoreductase (TrxR and Pdo) (R00892), EC 1.8.1.6
   NAD + 2 L-Cysteine (Cys-L) => NADH + Proton (H+) + L-Cystine  (cytosol)
   Genes: PF1422 and PF0094
   Evidence: PMID 26727899

6. Protein-dithiol:NAD+ oxidoreductase (Pdo) (R03913), EC 1.8.1.8
   NAD + Protein dithiol (Pdo-ox) => NADH + Proton (H+) + Protein disulfide (Pdo-red)  (cytosol)
   Genes: PF0094
   Evidence: PMID 26727899
   Note: "see R03914 (NADPH)"

7. Protein-dithiol:NADP+ oxidoreductase (Pdo) (R03914), EC 1.8.1.8
   NADP + Protein dithiol (Pdo-ox) => NADPH + Proton (H+) + Protein disulfide (Pdo-red)  (cytosol)
   Genes: PF0094
   Evidence: PMID 26727899

8. S-methyl-5-thioadenosine amidohydrolase (R09660), EC 3.5.4.31
   H2O + 5-Methylthioadenosine <=> Ammonia + 5'-S-Methyl-5'-thioinosine  (cytosol)
   Genes: PF1538

9. GDP-dependent 3-Methylthiopropionate:CoA synthetase (ACS2-G, ACS3-G, ACS4-G, ACS5-G) (R10820-G), EC 6.2.1.13
   Phosphate + GDP + 3-(Methylthio)propanoyl-CoA => Coenzyme A (CoA) + GTP + 3-(Methylthio)propanoate  (cytosol)
   Genes: PF1787 and (PF1838 or PF1085 or PF0233 or PF0532)
   Evidence: PMID 24669200

10. ADP-dependent 3-Methylthiopropionate:CoA synthetase (ACS2-A, ACS3-A, ACS4-A, ACS5-A) (R10820_zws), EC 6.2.1.13
   ADP + Phosphate + 3-(Methylthio)propanoyl-CoA => ATP + Coenzyme A (CoA) + 3-(Methylthio)propanoate  (cytosol)
   Genes: PF1837 and (PF1838 or PF1085 or PF0233 or PF0532)
   Evidence: PMID 24669200
   Note: "changed compounds in reaction R10820 from AMP+PPi to ADP + Pi based on literature."

11. 2-aminobutanoate:2-oxoglutarate aminotransferase (BcAT) (R10991), EC 2.6.1.-
   2-Oxoglutarate (Akg) + (S)-2-Aminobutanoate <=> L-Glutamic acid (Glu-L) + 2-Oxobutanoate  (cytosol)
   Genes: PF0121
   Evidence: PMID 24687296

12. GDP-dependent Thioglycolate:CoA synthetase (ACS1-G, ACS5-G) (acs9G), EC 6.2.1.13
   Phosphate + GDP + Thioglycolyl-CoA => Coenzyme A (CoA) + GTP + Thioglycolate  (cytosol)
   Genes: PF1787 and (PF1838 or PF1540)
   Evidence: PMID 24669200

13. Methionine aminopeptidase (metdpd), EC 3.4.19.5
   H2O + methionine dipeptide <=> L-Methionine (Met-L) + Proteinogenic amino acid  (cytosol)
   Genes: PF0541

14. ATP:L-methionine S-adenosyltransferase (R00177), EC 2.5.1.6
   H2O + ATP + L-Methionine (Met-L) => Phosphate + Diphosphate + S-Adenosyl-L-methionine (SAM)  (cytosol)
   Genes: PF1866

15. S-adenosyl-L-methionine:DNA (cytosine-5-)-methyltransferase (R04858), EC 2.1.1.37
   S-Adenosyl-L-methionine (SAM) + DNA cytosine <=> S-Adenosyl-L-homocysteine + DNA 5-methylcytosine  (cytosol)
   Genes: PF0049